Glycerophospholipid metabolism - Pseudomonas fluorescens Pf0-1
KEGG pathway pfo00564
Organism: Pseudomonas fluorescens Pf0-1 (Prokaryotes > Bacteria > other Gammaproteobacteria > Pseudomonas)
Derived from the reference map by orthology, which does not show that the pathway is active here.
Class: Metabolism > Lipid metabolism

[Phosphatidylethanolamine (PE) biosynthesis, PA => PS => PE (module M00093, complete in this genome)]
1. Phosphatidate => CDP-diacylglycerol. CTP + Phosphatidate <=> Diphosphate + CDP-diacylglycerol (R01799, EC 2.7.7.41). Catalysed by phosphatidate cytidylyltransferase: Pfl01_1106.
2. CDP-diacylglycerol => Phosphatidylserine. CDP-diacylglycerol + L-Serine <=> CMP + Phosphatidylserine (R01800, EC 2.7.8.8). Catalysed by CDP-diacylglycerol---serine O-phosphatidyltransferase: Pfl01_2876; CDP-diacylglycerol---serine O-phosphatidyltransferase: Pfl01_4785.
3. Phosphatidylserine => Phosphatidylethanolamine. Phosphatidylserine <=> Phosphatidylethanolamine + CO2 (R02055, EC 4.1.1.65). Catalysed by phosphatidylserine decarboxylase: Pfl01_0509.

[Further reactions]
1,2-Diacyl-sn-glycerol => Phosphatidate. ATP + 1,2-Diacyl-sn-glycerol <=> ADP + Phosphatidate (R02240, EC 2.7.1.107). Catalysed by diacylglycerol kinase (ATP): Pfl01_1183.
sn-Glycero-3-phosphocholine => sn-Glycerol 3-phosphate + Choline. sn-Glycero-3-phosphocholine + H2O <=> Choline + sn-Glycerol 3-phosphate (R01030, EC 3.1.4.46). Catalysed by glycerophosphoryl diester phosphodiesterase: Pfl01_3861, glpQ (Pfl01_4314).
sn-Glycerol 3-phosphate <=> Glycerone phosphate. sn-Glycerol 3-phosphate + NAD+ <=> Glycerone phosphate + NADH + H+ (R00842, EC 1.1.1.94). Catalysed by glycerol-3-phosphate dehydrogenase (NAD(P)+): gpsA (Pfl01_4208).
1-Acyl-sn-glycerol 3-phosphate => Phosphatidate. Phosphatidate + CoA <=> 1-Acyl-sn-glycerol 3-phosphate + Acyl-CoA (R02241, EC 2.3.1.51). Catalysed by 1-acyl-sn-glycerol-3-phosphate acyltransferase: Pfl01_0007, Pfl01_1743.
sn-Glycerol 3-phosphate <=> Glycerone phosphate. sn-Glycerol 3-phosphate + NADP+ <=> Glycerone phosphate + NADPH + H+ (R00844, EC 1.1.1.94). Catalysed by glycerol-3-phosphate dehydrogenase (NAD(P)+): gpsA.
sn-Glycerol 3-phosphate <=> Glycerone phosphate. sn-Glycerol 3-phosphate + FAD <=> Glycerone phosphate + FADH2 (R00848, EC 1.1.5.3). Catalysed by glycerol-3-phosphate dehydrogenase: glpD (Pfl01_4534).
sn-Glycerol 3-phosphate => 1-Acyl-sn-glycerol 3-phosphate. sn-Glycerol 3-phosphate + Acyl-CoA <=> 1-Acyl-sn-glycerol 3-phosphate + CoA (R00851, EC 2.3.1.15). Catalysed by glycerol-3-phosphate O-acyltransferase: Pfl01_1084.
sn-Glycerol 3-phosphate => 1-Acyl-sn-glycerol 3-phosphate. Acyl phosphate + sn-Glycerol 3-phosphate <=> 1-Acyl-sn-glycerol 3-phosphate + Orthophosphate (R12241, EC 2.3.1.275). Catalysed by acyl phosphate:glycerol-3-phosphate acyltransferase: Pfl01_5145.
Ethanolamine <=> Acetaldehyde. Ethanolamine <=> Acetaldehyde + Ammonia (R00749, EC 4.3.1.7). Catalysed by ethanolamine ammonia-lyase large subunit: eutB (Pfl01_4991); ethanolamine ammonia-lyase small subunit: eutC (Pfl01_4992).
sn-Glycero-3-phosphoethanolamine => Ethanolamine + sn-Glycerol 3-phosphate. sn-Glycero-3-phosphoethanolamine + H2O <=> Ethanolamine + sn-Glycerol 3-phosphate (R01470, EC 3.1.4.46). Catalysed by glycerophosphoryl diester phosphodiesterase: Pfl01_3861, glpQ.
CDP-diacylglycerol => Phosphatidylglycerophosphate. CDP-diacylglycerol + sn-Glycerol 3-phosphate <=> CMP + Phosphatidylglycerophosphate (R01801, EC 2.7.8.5). Catalysed by CDP-diacylglycerol---glycerol-3-phosphate 3-phosphatidyltransferase: pgsA (Pfl01_3065).
Phosphatidylglycerophosphate => Phosphatidylglycerol. Phosphatidylglycerophosphate + H2O <=> Phosphatidylglycerol + Orthophosphate (R02029, EC 3.1.3.27). Catalysed by phosphatidylglycerophosphatase A: pgpA (Pfl01_5013).
Phosphatidylglycerol => Cardiolipin. 2 Phosphatidylglycerol <=> Cardiolipin + Glycerol (R07390, EC 2.7.8.-). Catalysed by cardiolipin synthase A/B: Pfl01_5665, ybhO (Pfl01_5037).
Phosphatidylglycerol => Cardiolipin. Phosphatidylglycerol + Phosphatidylethanolamine <=> Cardiolipin + Ethanolamine (R11062, EC 2.7.8.-). Catalysed by cardiolipin synthase C: Pfl01_5532.
CDP-diacylglycerol => Phosphatidylcholine. CDP-diacylglycerol + Choline <=> CMP + Phosphatidylcholine (R05794, EC 2.7.8.24). Catalysed by phosphatidylcholine synthase: pcs (Pfl01_2093).

[Modules complete in this genome]
Phosphatidylethanolamine (PE) biosynthesis, PA => PS => PE (M00093)
